A KEGG organism pathway
Organism: Shewanella baltica BA175 (Prokaryotes > Bacteria > other Gammaproteobacteria > Shewanella)
Genes are placed on KEGG's reference pathway by orthology. The organism may not use every step.

Reaction sequence 1
1) Sulfate <=> Adenylyl sulfate. ATP + Sulfate <=> Diphosphate + Adenylyl sulfate (R00529, EC 2.7.7.4). Catalysed by sulfate adenylyltransferase subunit 1: Sbal175_0959; sulfate adenylyltransferase subunit 2: Sbal175_0958.
2) Adenylyl sulfate => 3'-Phosphoadenylyl sulfate. ATP + Adenylyl sulfate <=> ADP + 3'-Phosphoadenylyl sulfate (R00509, EC 2.7.1.25). Catalysed by adenylylsulfate kinase: Sbal175_0961.
3) 3'-Phosphoadenylyl sulfate => Sulfite. Thioredoxin + 3'-Phosphoadenylyl sulfate <=> Thioredoxin disulfide + Sulfite + Adenosine 3',5'-bisphosphate (R02021, EC 1.8.4.8). Catalysed by phosphoadenosine phosphosulfate reductase: Sbal175_0950.
4) Sulfite <=> Hydrogen sulfide. Hydrogen sulfide + 3 NADP+ + 3 H2O <=> Sulfite + 3 NADPH + 3 H+ (R00858, EC 1.8.1.2). Catalysed by sulfite reductase (NADPH) flavoprotein alpha-component: Sbal175_0948; sulfite reductase (NADPH) hemoprotein beta-component: Sbal175_0949.

Reaction sequence 2
1) L-Serine => O-Acetyl-L-serine. L-Serine + Acetyl-CoA <=> O-Acetyl-L-serine + CoA (R00586, EC 2.3.1.30). Catalysed by serine O-acetyltransferase: Sbal175_1983.
2) O-Acetyl-L-serine + Hydrogen sulfide => L-Cysteine. O-Acetyl-L-serine + Hydrogen sulfide <=> L-Cysteine + Acetate (R00897, EC 2.5.1.47). Catalysed by cysteine synthase: Sbal175_1681.

Further reactions
  3-(Methylthio)propanoyl-CoA => 3-(Methylthio)acryloyl-CoA. 3-(Methylthio)propanoyl-CoA + Acceptor <=> 3-(Methylthio)acryloyl-CoA + Reduced acceptor (R11130, EC 1.3.99.41). Catalysed by 3-(methylsulfanyl)propanoyl-CoA dehydrogenase: Sbal175_2135, Sbal175_2614.
  Thiosulfate => Tetrathionate. 2 Thiosulfate + 2 Ferricytochrome c <=> Tetrathionate + 2 Ferrocytochrome c (R00029, EC 1.8.2.2). Catalysed by thiosulfate dehydrogenase: Sbal175_0634.
  3'-Phosphoadenylyl sulfate => Adenylyl sulfate. 3'-Phosphoadenylyl sulfate + H2O <=> Adenylyl sulfate + Orthophosphate (R00508, EC 3.1.3.7). Catalysed by 3'(2'), 5'-bisphosphate nucleotidase: Sbal175_0210, Sbal175_2859.
  O-Succinyl-L-homoserine + Hydrogen sulfide => Succinate + L-Homocysteine. O-Succinyl-L-homoserine + Hydrogen sulfide <=> L-Homocysteine + Succinate (R01288, EC 2.5.1.48). Catalysed by cystathionine gamma-synthase: Sbal175_0627.
  Thiosulfate => Sulfite. Thiosulfate + Cyanide ion <=> Sulfite + Thiocyanate (R01931, EC 2.8.1.1). Catalysed by thiosulfate/3-mercaptopyruvate sulfurtransferase: Sbal175_3168; thiosulfate sulfurtransferase: Sbal175_4271; thiosulfate sulfurtransferase: Sbal175_1575, Sbal175_3927.
  Thiosulfate <=> Hydrogen sulfide + Sulfite. Thiosulfate + Menaquinol <=> Sulfite + Hydrogen sulfide + Menaquinone (R10149, EC 1.8.5.5). Catalysed by thiosulfate reductase / polysulfide reductase chain A: Sbal175_0622.
  Tetrathionate => Thiosulfate. Tetrathionate + 2 e- <=> 2 Thiosulfate (R10150). Catalysed by tetrathionate reductase subunit A: Sbal175_3657; tetrathionate reductase subunit B: Sbal175_3655; tetrathionate reductase subunit C: Sbal175_3656.
  L-Homoserine => O-Succinyl-L-homoserine. Succinyl-CoA + L-Homoserine <=> CoA + O-Succinyl-L-homoserine (R01777, EC 2.3.1.46). Catalysed by homoserine O-succinyltransferase/O-acetyltransferase: Sbal175_2839.

Other genes on the map
  Sbal175_3267: sulfate ABC transporter, periplasmic sulfate-binding protein [K02048]
  Sbal175_3268: sulfate ABC transporter, inner membrane subunit CysT [K02046]
  Sbal175_3269: sulfate ABC transporter, inner membrane subunit CysW [K02047]
  Sbal175_3270: sulfate ABC transporter, ATPase subunit [K02045; EC 7.3.2.3]

This pathway is Sulfur metabolism - Shewanella baltica BA175.
KEGG pathway sbb00920
Class: Metabolism > Energy metabolism

Modules complete in this genome
  Cysteine biosynthesis, serine => cysteine (M00021)
  Assimilatory sulfate reduction, sulfate => H2S (M00176)
